SRR22360842_bin.8 (ParkinsonLab/Chicken_microbiome): ethanol degradation II
Organism: an organism or community that the file does not name
17 reactions and 3 genes.

reaction | equation | compartment | EC | gene rule | PMID
Ethanol:NAD+ oxidoreductase | NAD + Ethanol <=> H+ + NADH + Acetaldehyde | cytosol | 1.1.1.1 | k141_39189_8090_6960 | -
Glycerol:NAD+ oxidoreductase | NAD + Glycerol <=> H+ + NADH + D-Glyceraldehyde | cytosol | 1.1.1.1 | k141_19211_1911_1123 or k141_39189_8090_6960 | -
Retinol:NAD+ oxidoreductase | NAD + Retinol <=> H+ + NADH + Retinal | cytosol | 1.1.1.1 | k141_39189_8090_6960 | -
Propane-1,3-diol:NAD+ 1-oxidoreductase | H+ + NADH + Propanal <=> NAD + Optal | cytosol | 1.1.1.202 | k141_39189_8075_6954 | -
Phenylethylalcohol:NAD+ oxidoreductase | NAD + 2-phenylethanol <=> H+ + NADH + alpha-Tolualdehyde | cytosol | 1.1.1.1 | k141_39189_8090_6960 | -
4-Hydroxyphenylethanol:NAD+ oxidoreductase | NAD + Tyrosol <=> H+ + NADH + 4-Hydroxyphenylacetaldehyde | cytosol | 1.1.1.1 | k141_39189_8090_6960 | -
rxn03282 | NAD + 5beta-Cholestane-3alpha,7alpha,26-triol <=> H+ + NADH + 3alpha,7alpha-Dihydroxy-5beta-cholestan-26-al | cytosol | 1.1.1.1 | k141_39189_8090_6960 | -
3,4-Dihydroxyphenylethyleneglycol:NAD+ oxidoreductase | NAD + 3,4-Dihydroxyphenylethyleneglycol <=> H+ + NADH + 3,4-Dihydroxymandelaldehyde | cytosol | 1.1.1.1 | k141_39189_8090_6960 | -
3-Methylbutanol:NAD(P) oxidoreductase | NAD + Isoamyl alcohol <=> H+ + NADH + 3-Methylbutanal | cytosol | 1.1.1.1 | k141_39189_8090_6960 | -
1-hydroxymethylnaphthalene:NAD+ oxidoreductase | NAD + 1-Naphthalenemethanol <=> H+ + NADH + 1-Naphthaldehyde | cytosol | 1.1.1.1 | k141_39189_8090_6960 | -
(2-naphthyl)methanol:NAD+ oxidoreductase | NAD + (2-Naphthyl)methanol <=> H+ + NADH + 2-Naphthaldehyde | cytosol | 1.1.1.1 | k141_39189_8090_6960 | -
Trichloroethanol:NAD+ oxidoreductase | H+ + NADH + Chloral hydrate => H2O + NAD + Trichloroethanol | cytosol | 1.1.1.1 | k141_39189_8090_6960 | -
alcophosphamide:NAD+ oxidoreductase | H+ + NADH + Aldophosphamide <=> NAD + Alcophosphamide | cytosol | 1.1.1.1 | k141_39189_8090_6960 | -
2-phenyl-1,3-propanediol monocarbamate:NAD+ oxidoreductase | NAD + 2-Phenyl-1,3-propanediol monocarbamate <=> H+ + NADH + 3-Carbamoyl-2-phenylpropionaldehyde | cytosol | 1.1.1.1 | k141_39189_8090_6960 | -
4-hydroxy-5-phenyltetrahydro-1,3-oxazin-2-one:NAD+ oxidoreductase | NAD + 4-Hydroxy-5-phenyltetrahydro-1,3-oxazin-2-one <=> H+ + NADH + 5-Phenyl-1,3-oxazinane-2,4-dione | cytosol | 1.1.1.1 | k141_39189_8090_6960 | -
trans-3-Chloro-2-propene-1-ol:NAD+ oxidoreductase | NAD + trans-3-Chloro-2-propene-1-ol <=> H+ + NADH + 3-Chloroallyl aldehyde | cytosol | 1.1.1.1 | k141_39189_8090_6960 | -
cis-3-Chloro-2-propene-1-ol:NAD+ oxidoreductase | NAD + cis-3-Chloro-2-propene-1-ol <=> H+ + NADH + cis-3-Chloroallyl aldehyde | cytosol | 1.1.1.1 | k141_39189_8090_6960 | -